Lactobacillus casei (jmcamza/biotech-strains-gems): Cofactor and Prosthetic Group Biosynthesis
Organism: Lacticaseibacillus casei
70 reactions and 50 genes.
The model file names no subsystems; reactions are grouped by the subsystem or pathway that their identifiers have in BiGG, VMH, KEGG or MetaCyc, so a group may be only a fragment of its pathway.

1. 4-aminobenzoate synthase (ADCL), EC 4.1.3.38
   4-amino-4-deoxychorismate → 4-Aminobenzoate + H+ + Pyruvate  (cytosol)
   Genes: WP_087912270.1

2. Dihydropteroate synthase (DHPS2), EC 2.5.1.15
   4-Aminobenzoate + 6-hydroxymethyl-dihydropterin pyrophosphate → Dihydropteroate + Diphosphate  (cytosol)
   Genes: WP_087912430.1

3. Dihydrofolate synthase (DHFS), EC 6.3.2.17
   ATP + Dihydropteroate + L-Glutamate → ADP + 7,8-Dihydrofolate + H+ + Phosphate  (cytosol)
   Genes: WP_087912046.1 or WP_087912426.1 or WP_087912430.1

4. Dihydrofolate reductase (DHFR), EC 1.5.1.3
   7,8-Dihydrofolate + H+ + NADPH ⇌ NADP+ + 5,6,7,8-Tetrahydrofolate  (cytosol)
   Genes: WP_087912120.1

5. 1-deoxy-D-xylulose 5-phosphate synthase (DXPS), EC 2.2.1.7
   Glyceraldehyde 3-phosphate + H+ + Pyruvate → CO2 + 1-deoxy-D-xylulose 5-phosphate  (cytosol)

6. Thiazole phosphate synthesis (THZPSN3)
   ATP + Dehydroglycine + 1-deoxy-D-xylulose 5-phosphate + H+ + IscS with bound sulfur + NADPH → 4-Methyl-5-(2-phosphoethyl)-thiazole + AMP + CO2 + 2 H2O + IscS sulfur acceptor protein + NADP+ + Diphosphate  (cytosol)

7. Thiamine-phosphate diphosphorylase (TMPPP), EC 2.5.1.3
   2-Methyl-4-amino-5-hydroxymethylpyrimidine diphosphate + 4-Methyl-5-(2-phosphoethyl)-thiazole + H+ → Diphosphate + Thiamin monophosphate  (cytosol)
   Genes: WP_087911450.1

8. Thiamine-phosphate kinase (TMPK), EC 2.7.4.16
   ATP + Thiamin monophosphate → ADP + Thiamine diphosphate  (cytosol)

9. Thiamin pyrophosphatase (TDP), EC 3.6.1.15
   H2O + Thiamine diphosphate → H+ + Phosphate + Thiamin monophosphate  (cytosol)
   Genes: WP_087911298.1

10. ISC Cysteine desulfuration (ICYSDS)
   L-Cysteine + IscS sulfur acceptor protein → L-Alanine + IscS with bound sulfur  (cytosol)
   Genes: WP_087912067.1

11. Alanine transaminase (ALATA_L2)
   L-Alanine + Pyridoxal 5'-phosphate → Pyridoxamine 5'-phosphate + Pyruvate  (cytosol)
   Genes: WP_087911996.1

12. Hypothetical enyme (HYPOE), EC 3.1.3.74
   H2O + Pyridoxamine 5'-phosphate → Phosphate + Pyridoxamine  (cytosol)
   Genes: WP_025012341.1

13. Pyridoxamine kinase (PYDAMK), EC 2.7.1.35
   ATP + Pyridoxamine → ADP + H+ + Pyridoxamine 5'-phosphate  (cytosol)
   Genes: WP_087911597.1

14. Pyridoxamine 5'-phosphate oxidase (PYAM5PO), EC 1.4.3.5
   H2O + O2 + Pyridoxamine 5'-phosphate → Hydrogen peroxide + Ammonium + Pyridoxal 5'-phosphate  (cytosol)

15. D-alanine transaminase (ALATA_D2)
   D-Alanine + Pyridoxal 5'-phosphate → Pyridoxamine 5'-phosphate + Pyruvate  (cytosol)
   Genes: WP_087911996.1

16. Pyridoxal 5-phosphate phosphatase (PYDXPP), EC 3.1.3.74
   H2O + Pyridoxal 5'-phosphate → Phosphate + Pyridoxal  (cytosol)
   Genes: WP_025012341.1 or WP_087911530.1 or WP_087912909.1 or WP_087912913.1

17. Pyridoxal kinase (PYDXK), EC 2.7.1.35
   ATP + Pyridoxal → ADP + H+ + Pyridoxal 5'-phosphate  (cytosol)
   Genes: WP_087911597.1

18. S-adenosylmethione:2-demthylmenaquinole methyltransferase (menaquinone 8) (AMMQLT8), EC 2.1.1.163
   2-Demethylmenaquinol 8 + S-Adenosyl-L-methionine → S-Adenosyl-L-homocysteine + H+ + Menaquinol 8  (cytosol)

19. 4-amino-2-methyl-5-phosphomethylpyrimidine synthetase (AMPMS)
   5-amino-1-(5-phospho-D-ribosyl)imidazole + H2O → 4-Amino-2-methyl-5-phosphomethylpyrimidine + 2 Formate + 4 H+  (cytosol)

20. Phosphomethylpyrimidine kinase (PMPK), EC 2.7.4.7
   4-Amino-2-methyl-5-phosphomethylpyrimidine + ATP → 2-Methyl-4-amino-5-hydroxymethylpyrimidine diphosphate + ADP  (cytosol)
   Genes: WP_047107306.1 or WP_087911451.1

21. 2-Methyl-4-amino-5-hydroxymethylpyrimidine diphosphatase (2MAHMP)
   2-Methyl-4-amino-5-hydroxymethylpyrimidine diphosphate + H2O → 4-Amino-2-methyl-5-phosphomethylpyrimidine + H+ + Phosphate  (cytosol)
   Genes: WP_087911298.1 or WP_087911530.1 or WP_087911905.1

22. Glutathione oxidoreductase (GTHOr), EC 1.8.1.7
   Oxidized glutathione + H+ + NADPH ⇌ 2 Reduced glutathione + NADP+  (cytosol)
   Genes: WP_087912598.1 or WP_087912895.1

23. GTP cyclohydrolase I (GTPCI), EC 3.5.4.16
   GTP + H2O → 2-Amino-4-hydroxy-6-(erythro-1,2,3-trihydroxypropyl)dihydropteridine triphosphate + Formate + H+  (cytosol)
   Genes: WP_087912427.1

24. Dihydroneopterin triphosphate pyrophosphatase (DNTPPA), EC 3.6.1.67
   2-Amino-4-hydroxy-6-(erythro-1,2,3-trihydroxypropyl)dihydropteridine triphosphate + H2O → Dihydroneopterin monophosphate + H+ + Diphosphate  (cytosol)
   Genes: WP_087911270.1 or WP_087912111.1

25. Dihydroneopterin monophosphate dephosphorylase (DNMPPA), EC 3.6.1.-
   Dihydroneopterin monophosphate + H2O → Dihydroneopterin + Phosphate  (cytosol)
   Genes: WP_087911270.1 or WP_087912111.1

26. Dihydroneopterin aldolase reversible (DHNPA2r), EC 4.1.2.25
   Dihydroneopterin ⇌ 6-hydroxymethyl dihydropterin + Glycolaldehyde  (cytosol)
   Genes: WP_087911496.1

27. 6-hydroxymethyl-dihydropterin pyrophosphokinase (HPPK2), EC 2.7.6.3
   6-hydroxymethyl dihydropterin + ATP → 6-hydroxymethyl-dihydropterin pyrophosphate + AMP + H+  (cytosol)

28. GTP diphosphokinase (GTPDPK), EC 2.7.6.5
   ATP + GTP → AMP + Guanosine 3'-diphosphate 5'-triphosphate + H+  (cytosol)
   Genes: WP_047106218.1 or WP_049169090.1

29. Guanosine 3'-diphosphate 5'-triphosphate 3'-diphosphatase (GDPTPDP), EC 3.1.7.2
   Guanosine 3'-diphosphate 5'-triphosphate + H2O → GTP + Diphosphate  (cytosol)

30. Hydroxyethylthiazole kinase (HETZK), EC 2.7.1.50
   4-Methyl-5-(2-hydroxyethyl)-thiazole + ATP → 4-Methyl-5-(2-phosphoethyl)-thiazole + ADP + H+  (cytosol)
   Genes: WP_087911449.1

31. Hydroxymethylpyrimidine kinase (ATP) (HMPK1), EC 2.7.1.49
   4-Amino-5-hydroxymethyl-2-methylpyrimidine + ATP → 4-Amino-2-methyl-5-phosphomethylpyrimidine + ADP + H+  (cytosol)
   Genes: WP_087911451.1 or WP_087911597.1

32. Isochorismate synthase (ICHORS), EC 5.4.4.2
   Chorismate ⇌ Isochorismate  (cytosol)

33. 2-succinyl-5-enolpyruvyl-6-hydroxy-3-cyclohexene-1-carboxylate synthase (SEPHCHCS), EC 2.2.1.9
   2-Oxoglutarate + H+ + Isochorismate → 2-succinyl-5-enolpyruvyl-6-hydroxy-3-cyclohexene-1-carboxylate + CO2  (cytosol)

34. 2-succinyl-6-hydroxy-2,4-cyclohexadiene 1-carboxylate synthase (SHCHCS3), EC 4.2.99.20
   2-succinyl-5-enolpyruvyl-6-hydroxy-3-cyclohexene-1-carboxylate → 2-Succinyl-6-hydroxy-2,4-cyclohexadiene-1-carboxylate + Pyruvate  (cytosol)
   Genes: WP_087912580.1

35. O-succinylbenzoate-CoA synthase (SUCBZS), EC 4.2.1.113
   2-Succinyl-6-hydroxy-2,4-cyclohexadiene-1-carboxylate → H2O + O-Succinylbenzoate  (cytosol)
   Genes: WP_087911542.1

36. O-succinylbenzoate-CoA ligase (SUCBZL), EC 6.2.1.26
   ATP + CoA + O-Succinylbenzoate → AMP + Diphosphate + O-Succinylbenzoyl-CoA  (cytosol)

37. Naphthoate synthase (NPHS), EC 4.1.3.36
   O-Succinylbenzoyl-CoA → CoA + 1,4-Dihydroxy-2-naphthoate  (cytosol)

38. 1,4-dihydroxy-2-naphthoate octaprenyltransferase (DHNAOT)
   1,4-Dihydroxy-2-naphthoate + All-trans-Octaprenyl diphosphate → 2-Demethylmenaquinone 8 + CO2 + H+ + Diphosphate  (cytosol)
   Genes: WP_047105560.1

39. Isopentenyl-diphosphate D-isomerase (IPDDI), EC 5.3.3.2
   Isopentenyl diphosphate ⇌ Dimethylallyl diphosphate  (cytosol)
   Genes: WP_087912186.1

40. Dimethylallyltranstransferase (DMATT), EC 2.5.1.1
   Dimethylallyl diphosphate + Isopentenyl diphosphate → Geranyl diphosphate + Diphosphate  (cytosol)
   Genes: WP_087912255.1 or WP_087913291.1

41. Geranyltranstransferase (GRTT), EC 2.5.1.10
   Geranyl diphosphate + Isopentenyl diphosphate → Farnesyl diphosphate + Diphosphate  (cytosol)
   Genes: WP_087912255.1 or WP_087913291.1

42. Octaprenyl pyrophosphate synthase (OCTDPS), EC 2.5.1.90
   Farnesyl diphosphate + 5 Isopentenyl diphosphate → All-trans-Octaprenyl diphosphate + 5 Diphosphate  (cytosol)
   Genes: WP_087912588.1 or WP_087913291.1

43. 3-methyl-2-oxobutanoate hydroxymethyltransferase (MOHMT), EC 2.1.2.11
   3-Methyl-2-oxobutanoate + H2O + 5,10-Methylenetetrahydrofolate → 2-Dehydropantoate + 5,6,7,8-Tetrahydrofolate  (cytosol)

44. 2-dehydropantoate 2-reductase (DPR), EC 1.1.1.169
   2-Dehydropantoate + H+ + NADPH → NADP+ + (R)-Pantoate  (cytosol)
   Genes: WP_087912833.1

45. Pantothenate synthase (PANTS), EC 6.3.2.1
   Beta-Alanine + ATP + (R)-Pantoate → AMP + H+ + (R)-Pantothenate + Diphosphate  (cytosol)

46. Pantothenate kinase (PNTK), EC 2.7.1.33
   ATP + (R)-Pantothenate → D-4'-Phosphopantothenate + ADP + H+  (cytosol)
   Genes: WP_087912443.1

47. Phosphopantothenate-cysteine ligase (PPNCL2), EC 6.3.2.5
   D-4'-Phosphopantothenate + CTP + L-Cysteine → N-((R)-4-Phosphopantothenoyl)-L-cysteine + CMP + H+ + Diphosphate  (cytosol)
   Genes: WP_087912252.1

48. Phosphopantothenoylcysteine decarboxylase (PPCDC), EC 4.1.1.36
   N-((R)-4-Phosphopantothenoyl)-L-cysteine + H+ → CO2 + Pantetheine 4'-phosphate  (cytosol)
   Genes: WP_087912252.1

49. Pantetheine-phosphate adenylyltransferase (PTPATi), EC 2.7.7.3
   ATP + H+ + Pantetheine 4'-phosphate → Dephospho-CoA + Diphosphate  (cytosol)
   Genes: WP_039638970.1

50. Dephospho-CoA kinase (DPCOAK), EC 2.7.1.24
   ATP + Dephospho-CoA → ADP + CoA + H+  (cytosol)
   Genes: WP_087912294.1

51. NAD diphosphatase (NADDP), EC 3.6.1.9
   H2O + NAD+ → AMP + 2 H+ + NMN  (cytosol)
   Genes: WP_087911898.1

52. Nicotinamide-nucleotide adenylyltransferase (NMNAT), EC 2.7.7.18
   ATP + H+ + NMN → NAD+ + Diphosphate  (cytosol)
   Genes: WP_025013370.1

53. NAD kinase (NADK), EC 2.7.1.23
   ATP + NAD+ → ADP + H+ + NADP+  (cytosol)
   Genes: WP_010489527.1

54. NAD synthase (nh3) (NADS1), EC 6.3.1.5
   ATP + Deamino-NAD+ + Ammonium → AMP + H+ + NAD+ + Diphosphate  (cytosol)
   Genes: WP_087912364.1

55. Nicotinamidase (NNAM), EC 3.5.1.19
   H2O + Nicotinamide → Nicotinate + Ammonium  (cytosol)
   Genes: WP_087913082.1

56. Riboflavin kinase (RBFK), EC 2.7.1.26
   ATP + Riboflavin → ADP + FMN + H+  (cytosol)
   Genes: WP_087912222.1

57. FMN adenylyltransferase (FMNAT), EC 2.7.7.2
   ATP + FMN + H+ → FAD + Diphosphate  (cytosol)
   Genes: WP_087912222.1

58. FMN reductase (FMNRx), EC 1.5.1.42
   FMN + H+ + NADH → Reduced FMN + NAD+  (cytosol)
   Genes: WP_087912761.1 or WP_087912837.1

59. FMN reductase (FMNRx2), EC 1.5.1.39
   FMN + H+ + NADPH → Reduced FMN + NADP+  (cytosol)
   Genes: WP_087912837.1

60. Ribosylnicotinamide kinase (RNMK), EC 2.7.1.22
   ATP + N Ribosylnicotinamide C11H15N2O5 → ADP + H+ + NMN  (cytosol)
   Genes: WP_087911257.1

61. Thiamine kinase (TMK), EC 2.7.1.89
   ATP + Thiamin → ADP + H+ + Thiamin monophosphate  (cytosol)
   Genes: WP_087912306.1

62. Tyrosine lyase (TYRL), EC 4.1.99.19
   S-Adenosyl-L-methionine + NADPH + L-Tyrosine → P-Cresol + 5'-Deoxyadenosine + Dehydroglycine + H+ + L-Methionine + NADP+  (cytosol)

63. 5'-deoxyadenosine nuclosidase (5DOAN)
   5'-Deoxyadenosine + H2O → 5'-deoxyribose + Adenine  (cytosol)
   Genes: WP_087912066.1

64. L-aspartate oxidase (ASPO3)
   L-Aspartate + Ubiquinone-8 → H+ + Iminoaspartate + Ubiquinol-8  (cytosol)

65. Quinolinate synthase (QULNS), EC 2.5.1.72
   Dihydroxyacetone phosphate + Iminoaspartate → 2 H2O + Phosphate + Quinolinate  (cytosol)

66. Nicotinate-nucleotide diphosphorylase (carboxylating) (NNDPR), EC 2.4.2.19
   2 H+ + 5-Phospho-alpha-D-ribose 1-diphosphate + Quinolinate → CO2 + Nicotinate D-ribonucleotide + Diphosphate  (cytosol)

67. 4-Hydroxy-L-threonine kinase (4HTHRK), EC 2.7.1
   4-Hydroxy-L-threonine + ATP → ADP + H+ + O-Phospho-4-hydroxy-L-threonine  (cytosol)

68. 4-Hydroxy-L-threonine synthase (4HTHRS), EC 4.2.3.1
   H2O + O-Phospho-4-hydroxy-L-threonine → 4-Hydroxy-L-threonine + Phosphate  (cytosol)
   Genes: WP_087912575.1

69. Pyridoxine 5-phosphate phosphatase (PDXPP), EC 3.1.3.74
   H2O + Pyridoxine 5'-phosphate → Phosphate + Pyridoxine  (cytosol)
   Genes: WP_025012341.1 or WP_087912913.1

70. Pyridoxine kinase (PYDXNK), EC 2.7.1.35
   ATP + Pyridoxine → ADP + H+ + Pyridoxine 5'-phosphate  (cytosol)
   Genes: WP_087911597.1